# Oxidative Phosphorylation (SMP0440707)

Organism: Escherichia coli APEC O1
Category: Metabolite Pathway / Metabolic
Propagated by homology from SMP0000936

## Summary
The process of oxidative phosphorylation involves multiple interactions of ubiquinone with succinic acid, resulting in a fumaric acid and ubiquinol. Ubiquinone interacts with succinic acid through a succinate:quinone oxidoreductase resulting in a fumaric acid an ubiquinol. This enzyme has various cofactors, ferroheme b, 2FE-2S, FAD, and 3Fe-4S iron-sulfur cluster. Then 2 ubiquinol interact with oxygen and 4 hydrogen ion through a cytochrome bd-I terminal oxidase resulting in a 4 hydrogen ion transferred into the periplasmic space, 2 water returned into the cytoplasm and 2 ubiquinone, which stay in the inner membrane. The ubiquinone interacts with succinic acid through a succinate:quinone oxidoreductase resulting in a fumaric acid an ubiquinol. Then 2 ubiquinol interacts with oxygen and 4 hydrogen ion through a cytochrome bd-II terminal oxidase resulting in a 4 hydrogen ion transferred into the periplasmic space, 2 water returned into the cytoplasm and 2 ubiquinone, which stay in the inner membrane. The ubiquinone interacts with succinic acid through a succinate:quinone oxidoreductase resulting in a fumaric acid an ubiquinol. The 2 ubiquinol interact with oxygen and 8 hydrogen ion through a cytochrome bo terminal oxidase resulting in a 8 hydrogen ion transferred into the periplasmic space, 2 water returned into the cytoplasm and 2 ubiquinone, which stays in the inner membrane. The ubiquinone then interacts with 5 hydrogen ion through a NADH dependent ubiquinone oxidoreductase I resulting in NAD, hydrogen ion released into the periplasmic space and an ubiquinol. The ubiquinol is then processed reacting with oxygen, and 4 hydrogen through a ion cytochrome bd-I terminal oxidase resulting in 4 hydrogen ions released into the periplasmic space, 2 water molecules into the cytoplasm and 2 ubiquinones. The ubiquinone then interacts with 5 hydrogen ion through a NADH dependent ubiquinone oxidoreductase I resulting in NAD, hydrogen ion released into the periplasmic space and an ubiquinol. The 2 ubiquinol interact with oxygen and 8 hydrogen ion through a cytochrome bo terminal oxidase resulting in a 8 hydrogen ion transferred into the periplasmic space, 2 water returned into the cytoplasm and 2 ubiquinone, which stays in the inner membrane.

## References
PMID 6383359, PMID 8905232, PMID 9278503, PMID 2843510, PMID 16738553